One subsystem of MDMAMB_231 (SysBioChalmers/EnzymeConstrained_humanModels), a genome-scale metabolic model of Homo sapiens: 19 reactions and 11 genes.

1. HMR_3301, EC 1.3.3.6
   linoleoyl-CoA + O2 => H2O2 + trans,cis,cis-2,9,12-octadecatrienoyl-CoA  (peroxisome)
   Genes: ACOX3 or ACOX1
   Evidence: PMID 8973539, 10407780, 11356167

2. HMR_3302, EC 4.2.1.17
   H2O + trans,cis,cis-2,9,12-octadecatrienoyl-CoA => (3S)-3-hydroxylinoleoyl-CoA  (peroxisome)
   Genes: HADHA and EHHADH and ECI1 and ECI2
   Evidence: PMID 9920399, 10407780, 7923814, 9568246

3. HMR_3304, EC 1.1.1.35, 1.1.1.211
   (3S)-3-hydroxylinoleoyl-CoA + NAD+ => 3-oxolinoleoyl-CoA + H+ + NADH  (peroxisome)
   Genes: ACAA1 and EHHADH and HSD17B4
   Evidence: PMID 7846063

4. HMR_3305, EC 2.3.1.16
   3-oxolinoleoyl-CoA + CoA => acetyl-CoA + cis,cis-palmito-7,10-dienoyl-CoA  (peroxisome)
   Genes: ACAA1 and MYO5B
   Evidence: PMID 10407780, 9920399, 7923814, 9568246

5. HMR_3306, EC 1.3.3.6
   cis,cis-palmito-7,10-dienoyl-CoA + O2 => H2O2 + trans,cis,cis-2,7,10-hexadecatrienoyl-CoA  (peroxisome)
   Genes: ACOX3 or ACOX1
   Evidence: PMID 8973539, 10407780, 11356167

6. HMR_3307, EC 4.2.1.17
   H2O + trans,cis,cis-2,7,10-hexadecatrienoyl-CoA => (3S)-3-hydroxy-cis,cis-palmito-7,10-dienoyl-CoA  (peroxisome)
   Genes: HADHA and EHHADH and ECI1 and ECI2
   Evidence: PMID 9920399, 9568246, 7923814, 10407780, 7775433

7. HMR_3309, EC 1.1.1.35, 1.1.1.211
   (3S)-3-hydroxy-cis,cis-palmito-7,10-dienoyl-CoA + NAD+ => 3-oxo-cis,cis-7,10-hexadecadienoyl-CoA + H+ + NADH  (peroxisome)
   Genes: ACAA1 and EHHADH and HSD17B4
   Evidence: PMID 10407780, 7775433

8. HMR_3310, EC 2.3.1.16
   3-oxo-cis,cis-7,10-hexadecadienoyl-CoA + CoA => acetyl-CoA + cis,cis-myristo-5,8-dienoyl-CoA  (peroxisome)
   Genes: ACAA1 and MYO5B
   Evidence: PMID 10407780, 9568246, 7923814, 9920399, 7775433

9. HMR_3311, EC 1.3.3.6
   cis,cis-myristo-5,8-dienoyl-CoA + O2 => H2O2 + trans-2-cis,cis-5,8-tetradecatrienoyl-CoA  (peroxisome)
   Genes: ACOX3 or ACOX1
   Evidence: PMID 8973539, 10407780, 11356167

10. HMR_3312, EC 4.2.1.17
   H2O + trans-2-cis,cis-5,8-tetradecatrienoyl-CoA => 3(S)-hydroxy-(5Z,8Z)-tetradecadienoyl-CoA  (peroxisome)
   Genes: HADHA and EHHADH and ECI1 and ECI2
   Evidence: PMID 9920399, 10407780, 7923814, 9568246

11. HMR_3314, EC 1.1.1.35, 1.1.1.211
   3(S)-hydroxy-(5Z,8Z)-tetradecadienoyl-CoA + NAD+ => 3-oxo-cis,cis-5,8-tetradecadienoyl-CoA + H+ + NADH  (peroxisome)
   Genes: ACAA1 and EHHADH and HSD17B4
   Evidence: PMID 11451959

12. HMR_3315, EC 2.3.1.16
   3-oxo-cis,cis-5,8-tetradecadienoyl-CoA + CoA => acetyl-CoA + cis,cis-3,6-dodecadienoyl-CoA  (peroxisome)
   Genes: ACAA1 and MYO5B
   Evidence: PMID 10407780, 9920399, 7923814, 9568246

13. HMR_3316, EC 5.3.3.8
   cis,cis-3,6-dodecadienoyl-CoA => trans,cis-lauro-2,6-dienoyl-CoA  (peroxisome)
   Genes: HADHA and EHHADH and ECI1 and ECI2
   Evidence: PMID 10407780

14. HMR_3317, EC 4.2.1.17
   H2O + trans,cis-lauro-2,6-dienoyl-CoA => (3S)-3-hydroxydodec-cis-6-enoyl-CoA  (peroxisome)
   Genes: HADHA and EHHADH and ECI1 and ECI2
   Evidence: PMID 9920399, 10407780, 7923814, 9568246

15. HMR_3319, EC 1.1.1.35, 1.1.1.211
   (3S)-3-hydroxydodec-cis-6-enoyl-CoA + NAD+ => 3-oxolaur-6-cis-enoyl-CoA + H+ + NADH  (peroxisome)
   Genes: ACAA1 and EHHADH and HSD17B4

16. HMR_3320, EC 2.3.1.16
   3-oxolaur-6-cis-enoyl-CoA + CoA => 4-cis-decenoyl-CoA + acetyl-CoA  (peroxisome)
   Genes: ACAA1 and MYO5B
   Evidence: PMID 7923814, 9920399, 10407780, 9568246

17. Acyl Coenzyme A Oxidase, EC 1.3.3.6
   4-cis-decenoyl-CoA => 2-trans-4-cis-decadienoyl-CoA + 2 H+  (peroxisome)
   Genes: ACOX3 or ACOX1
   Evidence: PMID 8973539, 10407780, 11356167

18. 2, 4-Dienoyl Coenzyme A Reductase (NADPH), EC 1.3.1.34
   2-trans-4-cis-decadienoyl-CoA + H+ + NADH => NAD+ + trans-3-decenoyl-CoA  (peroxisome)
   Genes: DECR1 or DECR2
   Evidence: PMID 7775433, 11356164

19. HMR_3323, EC 5.3.3.8
   (2E)-decenoyl-CoA <=> trans-3-decenoyl-CoA  (peroxisome)
   Genes: HADHA and EHHADH and ECI1 and ECI2

Genes: ACOX3, ACOX1, HADHA, EHHADH, ECI1, ECI2, ACAA1, HSD17B4, MYO5B, DECR1, DECR2

Subsystem: Beta oxidation of di-unsaturated fatty acids (n-6) (peroxisomal)